One subsystem of ecoli_k12-draft (kshitijtandon/fisabio-gapseq-workshop), a genome-scale metabolic model of an organism or community that the file does not name: 13 reactions and 5 genes.

1. Adenosine aminohydrolase, EC 3.5.4.4
   H2O + H+ + Adenosine → NH3 + Inosine  (cytosol)
   Genes: NP_416140.1

2. inosine:phosphate alpha-D-ribosyltransferase, EC 2.4.2.1
   Phosphate + Inosine ⇌ Ribose 1-phosphate + HYXN  (cytosol)
   Genes: NP_416902.1 or NP_417084.1 or NP_418801.1

3. Deoxyinosine:orthophosphate ribosyltransferase, EC 2.4.2.1
   Phosphate + Deoxyinosine ⇌ HYXN + deoxyribose-1-phosphate  (cytosol)
   Genes: NP_416902.1 or NP_417084.1 or NP_418799.1 or NP_418801.1

4. Deoxyguanosine:orthophosphate ribosyltransferase, EC 2.4.2.1
   Phosphate + Deoxyguanosine ⇌ Guanine + deoxyribose-1-phosphate  (cytosol)
   Genes: NP_416902.1 or NP_417084.1 or NP_418799.1 or NP_418801.1

5. guanosine:phosphate alpha-D-ribosyltransferase, EC 2.4.2.1
   Phosphate + Guanosine ⇌ Ribose 1-phosphate + Guanine  (cytosol)
   Genes: NP_416902.1 or NP_417084.1 or NP_418801.1

6. Adenosine:phosphate alpha-D-ribosyltransferase, EC 2.4.2.1
   Phosphate + Adenosine ⇌ Adenine + Ribose 1-phosphate  (cytosol)
   Genes: NP_416902.1 or NP_417084.1 or NP_418801.1

7. Deoxyadenosine:orthophosphate ribosyltransferase, EC 2.4.2.1
   Phosphate + Deoxyadenosine ⇌ Adenine + deoxyribose-1-phosphate  (cytosol)
   Genes: NP_416902.1 or NP_417084.1 or NP_418801.1

8. deoxyuridine:orthophosphate 2-deoxy-D-ribosyltransferase, EC 2.4.2.1
   Phosphate + Deoxyuridine ⇌ Uracil + deoxyribose-1-phosphate  (cytosol)
   Genes: NP_416902.1 or NP_417084.1 or NP_418799.1 or NP_418801.1

9. purine-nucleoside:phosphate ribosyltransferase, EC 2.4.2.1
   Phosphate + Nebularine ⇌ Ribose 1-phosphate + Purine  (cytosol)
   Genes: NP_416902.1 or NP_417084.1 or NP_418801.1

10. N-Ribosylnicotinamide:orthophosphate ribosyltransferase, EC 2.4.2.1
   Phosphate + N-Ribosylnicotinamide → H+ + Ribose 1-phosphate + Nicotinamide  (cytosol)
   Genes: NP_416902.1 or NP_417084.1 or NP_418801.1

11. Nicotinate D-ribonucleoside:orthophosphate ribosyltransferase, EC 2.4.2.1
   Phosphate + Nicotinate D-ribonucleoside → H+ + Ribose 1-phosphate + Niacin  (cytosol)
   Genes: NP_416902.1 or NP_417084.1 or NP_418801.1

12. Xanthosine:orthophosphate ribosyltransferase, EC 2.4.2.1
   Phosphate + Xanthosine → Ribose 1-phosphate + XAN  (cytosol)
   Genes: NP_416902.1 or NP_417084.1 or NP_418801.1

13. Deoxyadenosine aminohydrolase, EC 3.5.4.4
   H2O + H+ + Deoxyadenosine → NH3 + Deoxyinosine  (cytosol)
   Genes: NP_416140.1

Subsystem: purine deoxyribonucleosides degradation I